Pyruvate metabolism in an organism or community that the file does not name
Subsystem of G2R14 (sirno/niche_expansion_data), a genome-scale metabolic model of an organism or community that the file does not name. It holds 13 reactions and 17 genes.
The model file names no subsystems; reactions are grouped by the subsystem or pathway that their identifiers have in BiGG, VMH, KEGG or MetaCyc, so a group may be only a fragment of its pathway.

1. Acetate kinase, EC 2.7.2.15
   Acetate + ATP ⇌ Acetyl phosphate + ADP  (cytosol)
   Genes: SEED_fig_6666666_304744_peg_3177

2. Phosphotransacetylase, EC 2.3.1.8
   Acetyl-CoA + Phosphate ⇌ Acetyl phosphate + Coenzyme A  (cytosol)
   Genes: SEED_fig_6666666_304744_peg_3178 or SEED_fig_6666666_304744_peg_4189

3. Acetyl-CoA synthetase, EC 6.2.1.1
   Acetate + ATP + Coenzyme A → Acetyl-CoA + AMP + Diphosphate  (cytosol)
   Genes: SEED_fig_6666666_304744_peg_305 or SEED_fig_6666666_304744_peg_3186 or SEED_fig_6666666_304744_peg_3264

4. Acetaldehyde dehydrogenase (acetylating), EC 1.2.1.10
   Acetaldehyde + Coenzyme A + Nicotinamide adenine dinucleotide ⇌ Acetyl-CoA + H+ + Nicotinamide adenine dinucleotide - reduced  (cytosol)
   Genes: SEED_fig_6666666_304744_peg_3883

5. D-Lactaldehyde NAD+ oxidoreductase (glutathione-formylating)
   Reduced glutathione + D-Lactaldehyde + Nicotinamide adenine dinucleotide ⇌ H+ + (R)-S-Lactoylglutathione + Nicotinamide adenine dinucleotide - reduced  (cytosol)
   Genes: SEED_fig_6666666_304744_peg_30

6. D-lactate dehydrogenase, EC 1.1.1.28
   D-Lactate + Nicotinamide adenine dinucleotide ⇌ H+ + Nicotinamide adenine dinucleotide - reduced + Pyruvate  (cytosol)
   Genes: SEED_fig_6666666_304744_peg_1452

7. Pyruvate formate lyase, EC 2.3.1.54
   Coenzyme A + Pyruvate → Acetyl-CoA + Formate  (cytosol)
   Genes: SEED_fig_6666666_304744_peg_1543

8. Pyruvate flavodoxin oxidoreductase, EC 1.2.7.-, 1.2.7.1
   Coenzyme A + H+ + Pyruvate + Flavodoxin (oxidized) - obsolete → Acetyl-CoA + CO2 + Flavodoxin (reduced) - obsolete  (cytosol)
   Genes: SEED_fig_6666666_304744_peg_92

9. Pyruvate decarboxylase, EC 4.1.1.1
   H+ + Pyruvate → Acetaldehyde + CO2  (cytosol)
   Genes: SEED_fig_6666666_304744_peg_101

10. Alcohol dehydrogenase  reverse rxn  acetaldehyde   ethanol, EC 1.1.1.71
   Acetaldehyde + H+ + Nicotinamide adenine dinucleotide - reduced → Ethanol + Nicotinamide adenine dinucleotide  (cytosol)
   Genes: SEED_fig_6666666_304744_peg_1797 or SEED_fig_6666666_304744_peg_2794 or SEED_fig_6666666_304744_peg_825

11. Alcohol dehydrogenase (ethanol), EC 1.1.1.71
   Ethanol + Nicotinamide adenine dinucleotide ⇌ Acetaldehyde + H+ + Nicotinamide adenine dinucleotide - reduced  (cytosol)
   Genes: SEED_fig_6666666_304744_peg_1797 or SEED_fig_6666666_304744_peg_2794 or SEED_fig_6666666_304744_peg_30 or SEED_fig_6666666_304744_peg_3883 or SEED_fig_6666666_304744_peg_825

12. Sodium transport out via ABC system, EC 3.6.3.15, 3.6.3.7
   ATP [cytosol] + H2O [cytosol] + Sodium [cytosol] → ADP [cytosol] + H+ [cytosol] + Phosphate [cytosol] + Sodium [extracellular space]
   Genes: SEED_fig_6666666_304744_peg_4153

13. Oxaloacetate decarboxylase, EC 4.1.1.3
   H+ + Oxaloacetate → CO2 + Pyruvate  (cytosol)
   Genes: SEED_fig_6666666_304744_peg_4182